Terpenoid backbone biosynthesis in Staphylococcus aureus RF122
Subsystem of AGORA2 Staphylococcus aureus RF122, a genome-scale metabolic model of Staphylococcus aureus RF122, version 2.01. It holds 7 reactions and 5 genes.

- 2-trans,6-trans,10-trans-geranylgeranyl diphosphate(3-) + Isopentenyl diphosphate -> all-trans-Pentaprenyl diphosphate + Diphosphate in the cytosol. geranylgeranyltranstransferase (EC 2.5.1.81), encoded by SAB_RS07145 or SAB_RS07155.
- Isopentenyl diphosphate + all-trans-Pentaprenyl diphosphate -> all-trans-Hexaprenyl diphosphate + Diphosphate in the cytosol. trans-pentaprenyltranstransferase (EC 2.5.1.90), encoded by SAB_RS07145 or SAB_RS07155.
- all-trans-Hexaprenyl diphosphate + Isopentenyl diphosphate -> all-trans-Heptaprenyl diphosphate + Diphosphate in the cytosol. trans-hexaprenyltranstransferase (EC 2.5.1.30), encoded by SAB_RS07145 and SAB_RS07155.
- all-trans-Heptaprenyl diphosphate + Isopentenyl diphosphate -> all-trans-Octaprenyl diphosphate + Diphosphate in the cytosol. all-trans-Heptaprenyltransferase (EC 2.5.1.90), no gene assigned.
- 2-C-methyl-D-erythritol 4-phosphate + CTP + H+ -> 4-(cytidine 5-diphospho)-2-C-methyl-D-erythritol + Diphosphate in the cytosol. 2-C-methyl-D-erythritol 4-phosphate cytidylyltransferase (EC 2.7.7.60), encoded by SAB_RS01040 or SAB_RS01060.
- 4-(cytidine 5-diphospho)-2-C-methyl-D-erythritol + ATP -> 2-phospho-4-(cytidine 5-diphospho)-2-C-methyl-D-erythritol + ADP + H+ in the cytosol. 4-(cytidine 5-diphospho)-2-C-methyl-D-erythritol kinase (EC 2.7.1.148), encoded by SAB_RS02380.
- Farnesyl diphosphate + 4 Isopentenyl diphosphate -> all-trans-Heptaprenyl diphosphate + 4 Diphosphate in the cytosol. prenyl transferase (EC 2.5.1.30), no gene assigned.